Path2Models BMID000000141322: Zeatin biosynthesis
Organism: Rickettsia australis (strain Cutlack)
1 reaction and 1 gene.
The model assigns no subsystems; reactions are grouped by the KEGG pathway of their KEGG reaction, so a group may be only a fragment of its pathway. Arrows are two-way because the pipeline did not curate directions.

- Dimethylallyl diphosphate + polynucleotide <-> diphosphate(3-) + tRNA containing 6-isopentenyladenosine in the intracellular. delta2-isopentenyl-diphosphate:tRNA isopentenyltransferase (EC 2.5.1.75, 2.5.1.8), encoded by MC5_04565. KEGG R01122.